One subsystem of 1_base (AuReMe/MeneVal), a genome-scale metabolic model of an organism or community that the file does not name: 5 reactions and 5 genes.

reaction | equation | compartment | EC | gene rule | PMID
Phosphoribosylaminoimidazole carboxylase | 5-amino-1-(5-phospho-D-ribosyl)imidazole-4-carboxylate + 2 H+ <-> 5-amino-1-(5-phospho-β-D-ribosyl)imidazole + CO2 | cytosol | - | (c0636) or (c0637) | -
IMP 1,2-hydrolase (decyclizing) | IMP + H2O <-> 5-formamido-1-(5-phospho-D-ribosyl)-imidazole-4-carboxamide | cytosol | - | c4964 | -
10-Formyltetrahydrofolate:5'-phosphoribosyl-5-amino-4- | an N10-formyltetrahydrofolate + 5-amino-1-(5-phospho-D-ribosyl)imidazole-4-carboxamide <-> a tetrahydrofolate + 5-formamido-1-(5-phospho-D-ribosyl)-imidazole-4-carboxamide | cytosol | - | c4964 | -
Phosphoribosylaminoimidazole-succinocarboxamide synthase | 5-amino-1-(5-phospho-D-ribosyl)imidazole-4-carboxylate + ATP + L-aspartate -> H+ + ADP + phosphate + 5'-phosphoribosyl-4-(N-succinocarboxamide)-5-aminoimidazole | cytosol | - | c3004 | -
Adenylosuccinate lyase | 5'-phosphoribosyl-4-(N-succinocarboxamide)-5-aminoimidazole <-> 5-amino-1-(5-phospho-D-ribosyl)imidazole-4-carboxamide + fumarate | cytosol | - | c1510 | -

Genes: c1510, c4964, c0636, c0637, c3004

Subsystem: inosine-5'-phosphate biosynthesis II